ipfasbml (Nexia23/Plasmodium_abs_FBA): Glycolysis
Organism: Plasmodium falciparum 3D7
11 reactions and 11 genes.

1. ATP:pyruvate 2-O-phosphotransferase, EC 2.7.1.40
   ATP + Pyruvate ⇌ ADP + Phosphoenolpyruvate  (cytoplasm)
   Genes: PyrK

2. 2-phospho-D-glycerate hydro-lyase (phosphoenolpyruvate-forming), EC 4.2.1.11
   2-Phospho-D-glycerate ⇌ H2O + Phosphoenolpyruvate  (cytoplasm)
   Genes: ENO

3. ATP:D-glucose 6-phosphotransferase, EC 2.7.1.1, 2.7.1.2
   ATP + D-Glucose ⇌ ADP + D-Glucose 6-phosphate  (cytoplasm)
   Genes: HK

4. alpha-D-Glucose 6-phosphate ketol-isomerase, EC 5.3.1.9
   D-Glucose 6-phosphate ⇌ D-Fructose 6-phosphate  (cytoplasm)
   Genes: GPI

5. ATP:D-fructose-6-phosphate 1-phosphotransferase, EC 2.7.1.11
   ATP + D-Fructose 6-phosphate → ADP + D-Fructose 1,6-bisphosphate  (cytoplasm)
   Genes: PFK9

6. D-fructose-1,6-bisphosphate D-glyceraldehyde-3-phosphate-lyase (glycerone-phosphate-forming), EC 4.1.2.13
   D-Fructose 1,6-bisphosphate ⇌ Glycerone phosphate + D-Glyceraldehyde 3-phosphate  (cytoplasm)
   Genes: FBPA

7. D-glyceraldehyde-3-phosphate aldose-ketose-isomerase, EC 5.3.1.1
   D-Glyceraldehyde 3-phosphate ⇌ Glycerone phosphate  (cytoplasm)
   Genes: PF3D7_0318800

8. D-glyceraldehyde-3-phosphate:NAD+ oxidoreductase (phosphorylating), EC 1.2.1.12, 1.2.1.59
   NAD+ + Orthophosphate + D-Glyceraldehyde 3-phosphate ⇌ NADH + 3-Phospho-D-glyceroyl phosphate  (cytoplasm)
   Genes: GAPDH

9. ATP:3-phospho-D-glycerate 1-phosphotransferase, EC 2.7.2.3
   ATP + H+ + 3-Phospho-D-glycerate ⇌ ADP + 3-Phospho-D-glyceroyl phosphate  (cytoplasm)
   Genes: PGK

10. alpha-D-glucose 1,6-phosphomutase, EC 5.4.2.2, 5.4.2.5
   D-Glucose 1-phosphate ⇌ D-Glucose 6-phosphate  (cytoplasm)
   Genes: PF3D7_1012500

11. 2-Phospho-D-glycerate 2,3-phosphomutase, EC 5.4.2.11, 5.4.2.12
   2-Phospho-D-glycerate ⇌ 3-Phospho-D-glycerate  (cytoplasm)
   Genes: PGM1